A KEGG organism pathway
Organism: Komagataeibacter nataicola (Prokaryotes > Bacteria > Alphaproteobacteria > Komagataeibacter) (part 2 of 2)
The steps and any description are KEGG's general ones. This genome's genes are matched to them by orthology.

## Further reactions
- L-Serine <=> 5,10-Methylenetetrahydromethanopterin. L-Serine + 5,6,7,8-Tetrahydromethanopterin <=> 5,10-Methylenetetrahydromethanopterin + Glycine + H2O (R09099, EC 2.1.2.1). Catalysed by glycine hydroxymethyltransferase: glyA.
- 2-Phospho-D-glycerate <=> 3-Phospho-D-glycerate (R01518, EC 5.4.2.12). Catalysed by 2,3-bisphosphoglycerate-independent phosphoglycerate mutase: B0W47_04795.
- alpha-D-Glucose 6-phosphate <=> beta-D-Fructose 6-phosphate (R02740, EC 5.3.1.9). Catalysed by transaldolase / glucose-6-phosphate isomerase: B0W47_08160, B0W47_15595.
- 3-Fumarylpyruvate <=> Fumarate + Pyruvate. 3-Fumarylpyruvate + H2O <=> Fumarate + Pyruvate (R01085, EC 3.7.1.20). Catalysed by fumarylpyruvate hydrolase: B0W47_08685.
- S-(Hydroxymethyl)glutathione <=> S-Formylglutathione. S-(Hydroxymethyl)glutathione + NAD+ <=> S-Formylglutathione + NADH + H+ (R06983, EC 1.1.1.284). Catalysed by S-(hydroxymethyl)glutathione dehydrogenase / alcohol dehydrogenase: B0W47_02915, B0W47_15065, B0W47_16270.
- S-Formylglutathione <=> Formate. S-Formylglutathione + H2O <=> Formate + Glutathione (R00527, EC 3.1.2.12). Catalysed by S-formylglutathione hydrolase: B0W47_02910.
- N-Methyl-L-glutamate <=> Formaldehyde. N-Methyl-L-glutamate + Acceptor + H2O <=> L-Glutamate + Formaldehyde + Reduced acceptor (R00609, EC 1.5.99.5). Catalysed by methylglutamate dehydrogenase subunit A: B0W47_16065; methylglutamate dehydrogenase subunit B: B0W47_16070; methylglutamate dehydrogenase subunit C: B0W47_16075; methylglutamate dehydrogenase subunit D: B0W47_16080.
- D-Gluconic acid <=> 6-Phospho-D-gluconate. ATP + D-Gluconic acid <=> ADP + 6-Phospho-D-gluconate (R01737, EC 2.7.1.12). Catalysed by gluconokinase: B0W47_04440, B0W47_06475, B0W47_08125.
- D-Gluconic acid <=> 2-Keto-D-gluconic acid. D-Gluconic acid + FAD <=> 2-Keto-D-gluconic acid + FADH2 (R01741, EC 1.1.99.3). Catalysed by gluconate 2-dehydrogenase alpha chain: B0W47_05400; gluconate 2-dehydrogenase gamma chain: B0W47_05405.
- L-Aspartate 4-semialdehyde <=> (2S,4S)-4-Hydroxy-2,3,4,5-tetrahydrodipicolinate. L-Aspartate 4-semialdehyde + Pyruvate <=> (2S,4S)-4-Hydroxy-2,3,4,5-tetrahydrodipicolinate + H2O (R10147, EC 4.3.3.7). Catalysed by 4-hydroxy-tetrahydrodipicolinate synthase: B0W47_02270, B0W47_16100.
- Xanthine <=> Urate. Xanthine + NAD+ + H2O <=> Urate + NADH + H+ (R02103, EC 1.17.1.4). Catalysed by xanthine dehydrogenase YagR molybdenum-binding subunit: B0W47_08515; xanthine dehydrogenase YagS FAD-binding subunit: B0W47_08510; xanthine dehydrogenase small subunit: B0W47_13550; xanthine dehydrogenase large subunit: B0W47_13555; xanthine dehydrogenase YagT iron-sulfur-binding subunit: B0W47_08505.
- 5-Hydroxyisourate <=> 5-Hydroxy-2-oxo-4-ureido-2,5-dihydro-1H-imidazole-5-carboxylate. 5-Hydroxyisourate + H2O <=> 5-Hydroxy-2-oxo-4-ureido-2,5-dihydro-1H-imidazole-5-carboxylate (R06601, EC 3.5.2.17). Catalysed by 5-hydroxyisourate hydrolase: B0W47_13610.
- (S)-Allantoin <=> Allantoate. (S)-Allantoin + H2O <=> Allantoate (R02425, EC 3.5.2.5). Catalysed by allantoinase: B0W47_13600.
- Urea <=> HCO3- + Ammonia. Urea + 2 H2O <=> HCO3- + 2 Ammonia (R13420, EC 3.5.1.5). Catalysed by urease subunit alpha: B0W47_16435; urease subunit beta: B0W47_16430; urease subunit gamma: B0W47_16425.
- Ammonia <=> L-Glutamine. ATP + L-Glutamate + Ammonia <=> ADP + Orthophosphate + L-Glutamine (R00253, EC 6.3.1.2). Catalysed by glutamine synthetase: B0W47_07980.
- Allantoate <=> (S)-Ureidoglycine. Allantoate + H2O <=> (S)-Ureidoglycine + Ammonia + CO2 (R02423, EC 3.5.3.9). Catalysed by allantoate deiminase: B0W47_13590.
- (S)-Allantoin <=> (R)(-)-Allantoin (R03925, EC 5.1.99.3). Catalysed by allantoin racemase: B0W47_14280.
- Urate <=> 5-Hydroxyisourate. Urate + NADH + H+ + Oxygen <=> 5-Hydroxyisourate + NAD+ + H2O (R09514, EC 1.14.13.113). Catalysed by FAD-dependent urate hydroxylase: B0W47_13570, B0W47_14135, B0W47_16505.
- 3'-Phosphoadenylyl sulfate <=> Adenylyl sulfate. 3'-Phosphoadenylyl sulfate + H2O <=> Adenylyl sulfate + Orthophosphate (R00508, EC 3.1.3.7). Catalysed by 3'(2'), 5'-bisphosphate nucleotidase: B0W47_04670.
- O-Succinyl-L-homoserine + Hydrogen sulfide <=> L-Homocysteine + Succinate (R01288, EC 2.5.1.-). Catalysed by O-succinylhomoserine sulfhydrylase: B0W47_07285.
- Hydrogen sulfide <=> Polysulfide. n Hydrogen sulfide + n Quinone <=> Polysulfide + n Hydroquinone (R10152, EC 1.8.5.4). Catalysed by sulfide:quinone oxidoreductase: B0W47_07085.
- Thiosulfate <=> Sulfite. Thiosulfate + Cyanide ion <=> Sulfite + Thiocyanate (R01931, EC 2.8.1.1). Catalysed by thiosulfate/3-mercaptopyruvate sulfurtransferase: B0W47_01825, B0W47_03260.
- D-Glucose 1-phosphate <=> UDP-glucose. UTP + D-Glucose 1-phosphate <=> Diphosphate + UDP-glucose (R00289, EC 2.7.7.9). Catalysed by UTP--glucose-1-phosphate uridylyltransferase: B0W47_02365.
- UDP-glucose <=> UDP-glucuronate. UDP-glucose + H2O + 2 NAD+ <=> UDP-glucuronate + 2 NADH + 2 H+ (R00286, EC 1.1.1.22). Catalysed by UDPglucose 6-dehydrogenase: B0W47_14435.
- O-Phospho-L-serine <=> L-Serine. O-Phospho-L-serine + H2O <=> L-Serine + Orthophosphate (R00582, EC 3.1.3.3). Catalysed by phosphoserine phosphatase: B0W47_08710.
- (R)-Lactate <=> Pyruvate. (R)-Lactate + NAD+ <=> Pyruvate + NADH + H+ (R00704, EC 1.1.1.28). Catalysed by D-lactate dehydrogenase (quinone): B0W47_07345.
- Ethanol <=> Acetaldehyde. Ethanol + NADP+ <=> Acetaldehyde + NADPH + H+ (R00746, EC 1.1.1.2). Catalysed by alcohol dehydrogenase (NADP+): B0W47_03485.
- Ethanol <=> Acetaldehyde. Ethanol + NAD+ <=> Acetaldehyde + NADH + H+ (R00754, EC 1.1.1.1). Catalysed by S-(hydroxymethyl)glutathione dehydrogenase / alcohol dehydrogenase: B0W47_02915, B0W47_15065, B0W47_16270; alcohol dehydrogenase, propanol-preferring: B0W47_03250, B0W47_11445.
- D-Fructose 1-phosphate <=> Glycerone phosphate. D-Fructose 1-phosphate <=> Glycerone phosphate + D-Glyceraldehyde (R02568, EC 4.1.2.13). Catalysed by fructose-bisphosphate aldolase, class I: B0W47_15575; fructose-bisphosphate aldolase, class II: B0W47_00320; fructose-bisphosphate aldolase, class I: B0W47_08035.
- alpha-D-Glucose <=> beta-D-Glucose (R01602, EC 5.1.3.3). Catalysed by aldose 1-epimerase: B0W47_10825, B0W47_13200.
- beta-D-Glucose <=> D-Glucono-1,5-lactone. beta-D-Glucose + NAD+ <=> D-Glucono-1,5-lactone + NADH + H+ (R01520, EC 1.1.1.47). Catalysed by glucose 1-dehydrogenase: B0W47_16120.
- D-Glucono-1,5-lactone <=> D-Gluconic acid. D-Glucono-1,5-lactone + H2O <=> D-Gluconic acid (R01519, EC 3.1.1.17). Catalysed by gluconolactonase: B0W47_10430.
- beta-D-Glucose <=> D-Glucono-1,5-lactone. beta-D-Glucose + NADP+ <=> D-Glucono-1,5-lactone + NADPH + H+ (R01521, EC 1.1.1.47). Catalysed by glucose 1-dehydrogenase: B0W47_16120.
- beta-D-Glucose <=> beta-D-Glucose 6-phosphate. ATP + beta-D-Glucose <=> ADP + beta-D-Glucose 6-phosphate (R01600, EC 2.7.1.2). Catalysed by glucokinase: B0W47_13800.
- alpha-D-Glucose <=> alpha-D-Glucose 6-phosphate. ATP + alpha-D-Glucose <=> ADP + alpha-D-Glucose 6-phosphate (R01786, EC 2.7.1.2). Catalysed by glucokinase: B0W47_13800.
- D-Glucose 1-phosphate <=> alpha-D-Glucose 6-phosphate (R00959, EC 5.4.2.2). Catalysed by phosphoglucomutase: B0W47_02175.
- Pyridoxine <=> Pyridoxal. Pyridoxine + NADP+ <=> Pyridoxal + NADPH + H+ (R01708, EC 1.1.1.65). Catalysed by pyridoxine 4-dehydrogenase: B0W47_09805.
- Pyridoxamine <=> Pyridoxal. Pyridoxamine + H2O + Oxygen <=> Pyridoxal + Ammonia + Hydrogen peroxide (R01710, EC 1.4.3.5). Catalysed by pyridoxamine 5'-phosphate oxidase: B0W47_02410.
- Pyridoxine <=> Pyridoxal. Pyridoxine + Oxygen <=> Pyridoxal + Hydrogen peroxide (R01711, EC 1.4.3.5). Catalysed by pyridoxamine 5'-phosphate oxidase: B0W47_02410.
- L-Homoserine <=> O-Phospho-L-homoserine. ATP + L-Homoserine <=> ADP + O-Phospho-L-homoserine (R01771, EC 2.7.1.39). Catalysed by homoserine kinase type II: B0W47_04390.
- O-Phospho-L-homoserine <=> L-Threonine. O-Phospho-L-homoserine + H2O <=> L-Threonine + Orthophosphate (R01466, EC 4.2.3.1). Catalysed by threonine synthase: B0W47_13245.
- L-Homoserine <=> L-Aspartate 4-semialdehyde. L-Homoserine + NAD+ <=> L-Aspartate 4-semialdehyde + NADH + H+ (R01773, EC 1.1.1.3). Catalysed by homoserine dehydrogenase: B0W47_06985.
- L-Homoserine <=> L-Aspartate 4-semialdehyde. L-Homoserine + NADP+ <=> L-Aspartate 4-semialdehyde + NADPH + H+ (R01775, EC 1.1.1.3). Catalysed by homoserine dehydrogenase: B0W47_06985.
- L-Homoserine <=> O-Succinyl-L-homoserine. Succinyl-CoA + L-Homoserine <=> CoA + O-Succinyl-L-homoserine (R01777, EC 2.3.1.46). Catalysed by homoserine O-acetyltransferase/O-succinyltransferase: B0W47_03975; homoserine O-succinyltransferase/O-acetyltransferase: B0W47_03445.
- Testosterone <=> Androstenedione. Testosterone + NAD+ <=> Androstenedione + NADH + H+ (R01836, EC 1.1.1.51). Catalysed by 3(or 17)beta-hydroxysteroid dehydrogenase: B0W47_14495.
- Testosterone <=> Androstenedione. Testosterone + NADP+ <=> Androstenedione + NADPH + H+ (R01838, EC 1.1.1.51). Catalysed by 3(or 17)beta-hydroxysteroid dehydrogenase: B0W47_14495.
- (S)-Lactaldehyde <=> (S)-Lactate. (S)-Lactaldehyde + NAD+ + H2O <=> (S)-Lactate + NADH + H+ (R01446, EC 1.2.1.22). Catalysed by lactaldehyde dehydrogenase / glycolaldehyde dehydrogenase: B0W47_12455.
- 2-Dehydro-3-deoxy-L-rhamnonate <=> 2,4-Diketo-3-deoxy-L-fuconate. 2-Dehydro-3-deoxy-L-rhamnonate + NAD+ <=> 2,4-Diketo-3-deoxy-L-fuconate + NADH + H+ (R11339, EC 1.1.1.401). Catalysed by 2-dehydro-3-deoxy-L-rhamnonate dehydrogenase (NAD+): B0W47_16360.
- epsilon-Caprolactone <=> 6-Hydroxyhexanoic acid. epsilon-Caprolactone + H2O <=> 6-Hydroxyhexanoic acid (R03751, EC 3.1.1.17). Catalysed by gluconolactonase: B0W47_10430.
- N-Succinyl-LL-2,6-diaminoheptanedioate <=> LL-2,6-Diaminoheptanedioate. N-Succinyl-LL-2,6-diaminoheptanedioate + H2O <=> Succinate + LL-2,6-Diaminoheptanedioate (R02734, EC 3.5.1.18). Catalysed by succinyl-diaminopimelate desuccinylase: B0W47_13095.
- LL-2,6-Diaminoheptanedioate <=> meso-2,6-Diaminoheptanedioate (R02735, EC 5.1.1.7). Catalysed by diaminopimelate epimerase: B0W47_12370.
- meso-2,6-Diaminoheptanedioate <=> L-Lysine. meso-2,6-Diaminoheptanedioate <=> L-Lysine + CO2 (R00451, EC 4.1.1.20). Catalysed by diaminopimelate decarboxylase: B0W47_14725.
- 4-Hydroxyphenylglyoxylate <=> 4-Hydroxybenzaldehyde. 4-Hydroxyphenylglyoxylate <=> 4-Hydroxybenzaldehyde + CO2 (R02672, EC 4.1.1.7). Catalysed by benzoylformate decarboxylase: B0W47_13810.
- O-Phospho-L-serine <=> 3-Phosphonooxypyruvate. O-Phospho-L-serine + 2-Oxoglutarate <=> 3-Phosphonooxypyruvate + L-Glutamate (R04173, EC 2.6.1.52). Catalysed by phosphoserine aminotransferase: B0W47_12590.
- 2,3,4,5-Tetrahydrodipicolinate <=> (2S,4S)-4-Hydroxy-2,3,4,5-tetrahydrodipicolinate. 2,3,4,5-Tetrahydrodipicolinate + NAD+ + H2O <=> (2S,4S)-4-Hydroxy-2,3,4,5-tetrahydrodipicolinate + NADH + H+ (R04198, EC 1.17.1.8). Catalysed by 4-hydroxy-tetrahydrodipicolinate reductase: B0W47_09310.
- 2,3,4,5-Tetrahydrodipicolinate <=> (2S,4S)-4-Hydroxy-2,3,4,5-tetrahydrodipicolinate. 2,3,4,5-Tetrahydrodipicolinate + NADP+ + H2O <=> (2S,4S)-4-Hydroxy-2,3,4,5-tetrahydrodipicolinate + NADPH + H+ (R04199, EC 1.17.1.8). Catalysed by 4-hydroxy-tetrahydrodipicolinate reductase: B0W47_09310.
- Protoanemonin <=> cis-Acetylacrylate. Protoanemonin + H2O <=> cis-Acetylacrylate (R05510, EC 3.1.1.45). Catalysed by carboxymethylenebutenolidase: B0W47_02745, B0W47_13355.
- 2,3,4,5-Tetrahydrodipicolinate <=> N-Succinyl-2-L-amino-6-oxoheptanedioate. Succinyl-CoA + 2,3,4,5-Tetrahydrodipicolinate + H2O <=> CoA + N-Succinyl-2-L-amino-6-oxoheptanedioate (R04365, EC 2.3.1.117). Catalysed by 2,3,4,5-tetrahydropyridine-2,6-dicarboxylate N-succinyltransferase: B0W47_13090.
- N-Succinyl-LL-2,6-diaminoheptanedioate <=> N-Succinyl-2-L-amino-6-oxoheptanedioate. N-Succinyl-LL-2,6-diaminoheptanedioate + 2-Oxoglutarate <=> N-Succinyl-2-L-amino-6-oxoheptanedioate + L-Glutamate (R04475, EC 2.6.1.17). Catalysed by acetylornithine/N-succinyldiaminopimelate aminotransferase: B0W47_06780; N-succinyldiaminopimelate aminotransferase: B0W47_07970.
- cis-4-Carboxymethylenebut-2-en-4-olide <=> 2-Maleylacetate. cis-4-Carboxymethylenebut-2-en-4-olide + H2O <=> 2-Maleylacetate (R03893, EC 3.1.1.45). Catalysed by carboxymethylenebutenolidase: B0W47_02745, B0W47_13355.
- Chloroacetaldehyde <=> Chloroacetic acid. Chloroacetaldehyde + NAD+ + H2O <=> Chloroacetic acid + NADH + H+ (R05286, EC 1.2.1.3). Catalysed by aldehyde dehydrogenase (NAD+): B0W47_06410.
- Chloroacetic acid <=> Glycolate. Chloroacetic acid + H2O <=> Glycolate + Hydrochloric acid (R05287, EC 3.8.1.2). Catalysed by 2-haloacid dehalogenase: B0W47_06395, B0W47_06460.
- trans-3-Chloro-2-propene-1-ol <=> trans-3-Chloroallyl aldehyde. trans-3-Chloro-2-propene-1-ol + NAD+ <=> trans-3-Chloroallyl aldehyde + NADH + H+ (R05233, EC 1.1.1.1). Catalysed by S-(hydroxymethyl)glutathione dehydrogenase / alcohol dehydrogenase: B0W47_02915, B0W47_15065, B0W47_16270; alcohol dehydrogenase, propanol-preferring: B0W47_03250, B0W47_11445.
- trans-3-Chloroallyl aldehyde <=> trans-3-Chloroacrylic acid. trans-3-Chloroallyl aldehyde + H2O <=> trans-3-Chloroacrylic acid + 2 H+ (R05237, EC 1.2.1.3). Catalysed by aldehyde dehydrogenase (NAD+): B0W47_06410.
- cis-3-Chloro-2-propene-1-ol <=> cis-3-Chloroallyl aldehyde. cis-3-Chloro-2-propene-1-ol + NAD+ <=> cis-3-Chloroallyl aldehyde + NADH + H+ (R05234, EC 1.1.1.1). Catalysed by S-(hydroxymethyl)glutathione dehydrogenase / alcohol dehydrogenase: B0W47_02915, B0W47_15065, B0W47_16270; alcohol dehydrogenase, propanol-preferring: B0W47_03250, B0W47_11445.
- cis-3-Chloroallyl aldehyde <=> cis-3-Chloroacrylic acid. cis-3-Chloroallyl aldehyde + H2O <=> cis-3-Chloroacrylic acid + 2 H+ (R05238, EC 1.2.1.3). Catalysed by aldehyde dehydrogenase (NAD+): B0W47_06410.
- cis-2-Chloro-4-carboxymethylenebut-2-en-1,4-olide <=> 2-Chloromaleylacetate. cis-2-Chloro-4-carboxymethylenebut-2-en-1,4-olide + H2O <=> 2-Chloromaleylacetate (R05511, EC 3.1.1.45). Catalysed by carboxymethylenebutenolidase: B0W47_02745, B0W47_13355.
- trans-4-Carboxymethylenebut-2-en-4-olide <=> 2-Maleylacetate. trans-4-Carboxymethylenebut-2-en-4-olide + H2O <=> 2-Maleylacetate (R06838, EC 3.1.1.45). Catalysed by carboxymethylenebutenolidase: B0W47_02745, B0W47_13355.
- 1-Carboxybiuret <=> Urea-1,3-dicarboxylate. 1-Carboxybiuret + H2O <=> Urea-1,3-dicarboxylate + Ammonia (R12333, EC 3.5.1.131). Catalysed by 1-carboxybiuret hydrolase: B0W47_13580.
- 2,5-Dichloro-carboxymethylenebut-2-en-4-olide <=> 2,5-Dichloro-4-oxohex-2-enedioate. 2,5-Dichloro-carboxymethylenebut-2-en-4-olide + H2O <=> 2,5-Dichloro-4-oxohex-2-enedioate (R06835, EC 3.1.1.45). Catalysed by carboxymethylenebutenolidase: B0W47_02745, B0W47_13355.
- 1-Hydroxymethylnaphthalene <=> 1-Naphthaldehyde. 1-Hydroxymethylnaphthalene + NAD+ <=> 1-Naphthaldehyde + NADH + H+ (R06917, EC 1.1.1.1). Catalysed by S-(hydroxymethyl)glutathione dehydrogenase / alcohol dehydrogenase: B0W47_02915, B0W47_15065, B0W47_16270; alcohol dehydrogenase, propanol-preferring: B0W47_03250, B0W47_11445.
- (2-Naphthyl)methanol <=> 2-Naphthaldehyde. (2-Naphthyl)methanol + NAD+ <=> 2-Naphthaldehyde + NADH + H+ (R06927, EC 1.1.1.1). Catalysed by S-(hydroxymethyl)glutathione dehydrogenase / alcohol dehydrogenase: B0W47_02915, B0W47_15065, B0W47_16270; alcohol dehydrogenase, propanol-preferring: B0W47_03250, B0W47_11445.
- alpha-Oxo-benzeneacetic acid <=> Benzaldehyde. alpha-Oxo-benzeneacetic acid <=> Benzaldehyde + CO2 (R01764, EC 4.1.1.7). Catalysed by benzoylformate decarboxylase: B0W47_13810.
- Trinitrotoluene <=> 4-Hydroxylamino-2,6-dinitrotoluene. Trinitrotoluene + 2 NADPH + 2 H+ <=> 4-Hydroxylamino-2,6-dinitrotoluene + 2 NADP+ + H2O (R08014, EC 1.-.-.-). Catalysed by N-ethylmaleimide reductase: B0W47_05775.
- Trinitrotoluene <=> 4-Hydroxylamino-2,6-dinitrotoluene. Trinitrotoluene + 2 NADH + 2 H+ <=> 4-Hydroxylamino-2,6-dinitrotoluene + 2 NAD+ + H2O (R08017, EC 1.-.-.-). Catalysed by N-ethylmaleimide reductase: B0W47_05775.
- Trinitrotoluene <=> 2-Hydroxylamino-4,6-dinitrotoluene. Trinitrotoluene + 2 NADH + 2 H+ <=> 2-Hydroxylamino-4,6-dinitrotoluene + 2 NAD+ + H2O (R08042, EC 1.-.-.-). Catalysed by N-ethylmaleimide reductase: B0W47_05775.
- 5-Fluoromuconolactone <=> 2-Maleylacetate. 5-Fluoromuconolactone + H2O <=> 2-Maleylacetate + Hydrofluoric acid (R08120, EC 3.1.1.45). Catalysed by carboxymethylenebutenolidase: B0W47_02745, B0W47_13355.
- 4-Fluoromuconolactone <=> 2-Maleylacetate. 4-Fluoromuconolactone + H2O <=> 2-Maleylacetate + Hydrofluoric acid (R08121, EC 3.1.1.45). Catalysed by carboxymethylenebutenolidase: B0W47_02745, B0W47_13355.
- L-Fucose <=> L-Fucono-1,5-lactone. L-Fucose + NAD+ <=> L-Fucono-1,5-lactone + NADH + H+ (R08926, EC 1.1.1.122). Catalysed by D-threo-aldose 1-dehydrogenase: B0W47_01950.
- 2,3,5-Trichlorodienelactone <=> 2,3,5-Trichloromaleylacetate. 2,3,5-Trichlorodienelactone + H2O <=> 2,3,5-Trichloromaleylacetate (R09136, EC 3.1.1.45). Catalysed by carboxymethylenebutenolidase: B0W47_02745, B0W47_13355.
- 3-Chloro-2-methyldienelactone <=> 3-Chloro-2-methylmaleylacetate. 3-Chloro-2-methyldienelactone + H2O <=> 3-Chloro-2-methylmaleylacetate (R09220, EC 3.1.1.45). Catalysed by carboxymethylenebutenolidase: B0W47_02745, B0W47_13355.
- 2-Chloro-5-methyl-cis-dienelactone <=> 2-Chloro-5-methylmaleylacetate. 2-Chloro-5-methyl-cis-dienelactone + H2O <=> 2-Chloro-5-methylmaleylacetate (R09222, EC 3.1.1.45). Catalysed by carboxymethylenebutenolidase: B0W47_02745, B0W47_13355.
- Ethanol <=> Acetaldehyde. Ethanol + Ubiquinone <=> Acetaldehyde + Ubiquinol (R09479, EC 1.1.5.5). Catalysed by alcohol dehydrogenase (quinone), dehydrogenase subunit: B0W47_13410; alcohol dehydrogenase (quinone), cytochrome c subunit: B0W47_05395, B0W47_13405.
- Epiandrosterone <=> 5alpha-Androstane-3,17-dione. Epiandrosterone + NAD+ <=> 5alpha-Androstane-3,17-dione + NADH + H+ (R09956, EC 1.1.1.51). Catalysed by 3(or 17)beta-hydroxysteroid dehydrogenase: B0W47_14495.
- Dehydroepiandrosterone <=> 5-Androstene-3,17-dione. Dehydroepiandrosterone + NAD+ <=> 5-Androstene-3,17-dione + NADH + H+ (R09957, EC 1.1.1.51). Catalysed by 3(or 17)beta-hydroxysteroid dehydrogenase: B0W47_14495.
- Oxamate <=> Ammonia + Oxalate. Oxamate + H2O <=> Oxalate + Ammonia (R11617, EC 3.5.1.126). Catalysed by oxamate amidohydrolase: B0W47_13585.

## Other genes on the map
- B0W47_12055: 2Fe-2S ferredoxin [K04755]

Name of this pathway: Microbial metabolism in diverse environments - Komagataeibacter nataicola
KEGG pathway kna01120

## Modules complete in this genome
- Pentose phosphate pathway (Pentose phosphate cycle) (M00004)
- Pentose phosphate pathway, oxidative phase, glucose-6P => ribulose-5P (M00006)
- Pentose phosphate pathway, non-oxidative phase, fructose-6P => ribose-5P (M00007)
- Entner-Doudoroff pathway, glucose-6P => glyceraldehyde-3P + pyruvate (M00008)
